One subsystem of filtered-Reactions.tbl (DriesClose/Validation-PaRMMoSaHN), a genome-scale metabolic model of an organism or community that the file does not name: 7 reactions and 7 genes.

1. chorismate pyruvate-lyase (amino-accepting; anthranilate-forming), EC 4.1.3.27
   NH3 + Chorismate -> H2O + H+ + Pyruvate + Anthranilate  (cytosol)
   Genes: EABAIN_07080 and EABAIN_07565

2. N-(5-Phospho-D-ribosyl)anthranilate:pyrophosphate phosphoribosyl-transferase, EC 2.4.2.18
   PRPP + Anthranilate -> PPi + H+ + N-5-phosphoribosyl-anthranilate  (cytosol)
   Genes: EABAIN_07555 or EABAIN_07560

3. Chorismate pyruvate-lyase (amino-accepting), EC 4.1.3.27
   L-Glutamine + Chorismate -> H+ + Pyruvate + L-Glutamate + Anthranilate  (cytosol)
   Genes: EABAIN_07080 and EABAIN_07565

4. 1-(2-Carboxyphenylamino)-1-deoxy-D-ribulose-5-phosphate carboxy-lyase(cyclizing), EC 4.1.1.48
   H+ + 1-(2-carboxyphenylamino)-1-deoxyribulose 5-phosphate -> H2O + CO2 + Indoleglycerol phosphate  (cytosol)
   Genes: EABAIN_07550

5. (1S,2R)-1-C-(indol-3-yl)glycerol 3-phosphate D-glyceraldehyde-3-phosphate-lyase, EC 4.2.1.20
   Indoleglycerol phosphate <-> indol + Glyceraldehyde3-phosphate  (cytosol)
   Genes: EABAIN_07530 and EABAIN_07535

6. L-serine hydro-lyase (adding indole; L-tryptophan-forming), EC 4.2.1.20
   L-Serine + indol -> H2O + L-Tryptophan  (cytosol)
   Genes: EABAIN_07530 and EABAIN_07535

7. L-serine hydro-lyase [adding 1-C-(indol-3-yl)glycerol 3-phosphate; L-tryptophan and glyceraldehyde-3-phosphate-forming], EC 4.2.1.20
   L-Serine + Indoleglycerol phosphate -> H2O + L-Tryptophan + Glyceraldehyde3-phosphate  (cytosol)
   Genes: EABAIN_07530 and EABAIN_07535

Subsystem: TRPSYN-PWY2